agita_genomic (mishakula-group/Dechloromonas_agitata_GSM): Carbon fixation pathways in prokaryotes
Organism: an organism or community that the file does not name
3 reactions and 1 gene.
The model file names no subsystems; reactions are grouped by the subsystem or pathway that their identifiers have in BiGG, VMH, KEGG or MetaCyc, so a group may be only a fragment of its pathway.

1. succinyl-CoA:malate CoA-transferase (agitata_rxn00286_agitata_c0_agitata_c), EC 2.8.3.22, 2.8.3.20
   L-Malate0 [agitata_c] + Succinyl-CoA0 [agitata_c] + 0.01 agitata_rxn00286_agitata_c0_agitata_c upper bound [fraction_reaction] <=> Malyl-CoA0 [agitata_c] + Succinate0 [agitata_c] + 0.01 agitata_rxn00286_agitata_c0_agitata_c lower bound [fraction_reaction]
   Genes: agitata_NZ_KI912532_1_3487556_3486393

2. mesaconyl-CoA C1,C4-CoA-mutase (agitata_rxn16143_agitata_c0_agitata_c), EC 5.4.1.3
   Mesaconyl-CoA0 [agitata_c] + 0.01 agitata_rxn16143_agitata_c0_agitata_c upper bound [fraction_reaction] <=> Mesaconyl-C4-CoA0 [agitata_c] + H+0 [agitata_c] + 0.01 agitata_rxn16143_agitata_c0_agitata_c lower bound [fraction_reaction]

3. (3S)-citramalyl-CoA hydro-lyase (mesaconyl-C4-CoA-forming) (agitata_rxn16142_agitata_c0_agitata_c)
   Mesaconyl-C4-CoA0 [agitata_c] + H2O0 [agitata_c] + H+0 [agitata_c] + 0.01 agitata_rxn16142_agitata_c0_agitata_c upper bound [fraction_reaction] <=> L-Citramalyl-CoA0 [agitata_c] + 0.01 agitata_rxn16142_agitata_c0_agitata_c lower bound [fraction_reaction]